reconA (resendislab/Modeling_Heterogeneity_Cancer_Metabolism_MICOM): Aminosugar metabolism
Organism: Homo sapiens
3 reactions and 4 genes.

- ATP(4-) + aldehydo-N-acetyl-D-glucosamine → ADP(3-) + H+ + N-acetyl-D-glucosamine 6-phosphate(2-) in the cytoplasm. N-acetylglucosamine kinase (EC 2.7.1.59), encoded by NAGK [HGNC:17174]. PMID 10824116.
- N-acetyl-D-glucosamine 6-phosphate(2-) ⇌ 2-acetamido-2-deoxy-D-glucopyranose 1-phosphate in the cytoplasm. phosphoacetylglucosamine mutase (EC 5.4.2.3), encoded by PGM3 [HGNC:8907]. PMID 11004509.
- 2-acetamido-2-deoxy-D-glucopyranose 1-phosphate + UTP(4-) + H+ → diphosphate(3-) + UDP-N-acetyl-alpha-D-glucosamine(2-) in the cytoplasm. UDP-N-acetylglucosamine diphosphorylase (EC 2.7.7.23), encoded by UAP1 [HGNC:12457] or UAP1L1 [HGNC:28082]. PMID 9603950.

Genes: NAGK, PGM3, UAP1, UAP1L1